Sulfur relay system - Alpha proteobacterium HIMB59
KEGG pathway apc04122
Organism: Alpha proteobacterium HIMB59 (Prokaryotes > Bacteria > Alphaproteobacteria > unclassified Pelagibacteraceae)
Derived from the reference map by orthology, which does not show that the pathway is active here.
Class: Genetic Information Processing > Folding, sorting and degradation

## Interactions and regulation (reference wiring, genes placed by orthology)
Key: -> activation, -| inhibition, => induced expression, =| repressed expression, --- binding, -+- dissociation, ..> indirect effect, -/- lost interaction, ... state change.
HIMB59_00008040 [moaD] --- HIMB59_00004850 [moeB]
HIMB59_00008040 [moaD] -> HIMB59_00008030 [MOCS2B]

## Genes
HIMB59_00009900: SirA-like protein [K04085; EC 2.8.1.-]
HIMB59_00013070: tRNA (5-methylaminomethyl-2-thiouridylate)-methyltransferase [K00566; EC 2.8.1.13]
HIMB59_00008030: MoaE protein [K03635; EC 2.8.1.12]
HIMB59_00014710: molybdenum cofactor biosynthesis protein
HIMB59_00008040: ThiS family protein [K03636]
HIMB59_00004850: ThiF family protein,MoeZ/MoeB domain-containing protein [K21029; EC 2.7.7.80]
HIMB59_00012420: MoaC family protein [K03637; EC 4.6.1.17]
HIMB59_00007760: molybdenum cofactor synthesis domain protein [K03638; EC 2.7.7.75]
